L-proline biosynthesis III in Pseudomonas putida KT2440
Subsystem of RA10 (SystemsBioinformatics/pub-data), a genome-scale metabolic model of Pseudomonas putida KT2440. It holds 4 reactions and 5 genes.

- 2-oxoglutarate + L-ornithine ⇌ L-glutamate + L-glutamate-5-semialdehyde in the system. ornithine aminotransferase;ornithine delta-aminotransferase;ornithine-delta-aminotransferase;ornithine delta-transaminase (EC 2.6.1.13), encoded by PP_0372 or PP_4481.
- ATP + L-glutamate → ADP + gamma-L-glutamyl 5-phosphate in the system. glutamate 5-kinase;gamma-glutamyl kinase (EC 2.7.2.11), encoded by PP_0691.
- gamma-L-glutamyl 5-phosphate + NADPH + H+ → L-glutamate-5-semialdehyde + NADP+ + phosphate in the system. glutamate-5-semialdehyde dehydrogenase;gamma-glutamyl phosphate reductase (EC 1.2.1.41), encoded by PP_4811.
- (S)-1-pyrroline-5-carboxylate + NADH-P-OR-NOP + 2 H+ → NAD(P)+ + L-proline in the system. pyrroline-5-carboxylate reductase;PCA reductase (EC 1.5.1.2), encoded by PP_5095.

Genes: PP_0372, PP_4481, PP_4811, PP_5095, PP_0691